L-arginine biosynthesis I (via L-ornithine) in an organism or community that the file does not name
Subsystem of output_orthofinder_from_UTI89 (PaulineGHG/aucomana), a genome-scale metabolic model of an organism or community that the file does not name. It holds 4 reactions and 5 genes.

1. carbamoyl-phosphate synthase (CARBPSYN-RXN)
   2 ATP + hydrogencarbonate + L-glutamine + H2O → L-glutamate + carbamoyl phosphate + 2 ADP + phosphate + 2 H+  (cytosol)
   Genes: (ECIAI1_0034) or (ECIAI1_0033)

2. ornithine carbamoyltransferase (ORNCARBAMTRANSFER-RXN)
   L-ornithine + carbamoyl phosphate ⇌ H+ + L-citrulline + phosphate  (cytosol)
   Genes: (ECIAI1_4485) or (ECIAI1_4485)

3. argininosuccinate synthetase (ARGSUCCINSYN-RXN)
   L-aspartate + ATP + L-citrulline → H+ + L-arginino-succinate + diphosphate + AMP  (cytosol)
   Genes: ECIAI1_3321

4. argininosuccinate lyase (ARGSUCCINLYA-RXN)
   L-arginino-succinate ⇌ fumarate + L-arginine  (cytosol)
   Genes: ECIAI1_4168